# Hexuronide and Hexuronate Degradation (SMP0453460)

Organism: Schlesneria paludicola DSM 18645
Category: Metabolite Pathway / Metabolic
Propagated by homology from SMP0000854

## Description
Beta-D-glucuronosides, D-glucuronate and D-fructuronate can be used as a source of carbon for E.coli. They are imported into E.coli's periplasmic space by membrane-associated protein (UidC/gusC), and are further imported into cytoplasm by hydrogen symporter. Beta-glucuronides undergoes hydrolysis by beta-D-glucuronidase to form D-glucuronate. D-glucuronate is isomerized by D-glucuronate isomerase to form D-fructuronate. D-fructuronate is further reduced to D-mannonate by D-mannonate oxidoreductase. D-mannonate dehydratase dehydrated to yield 2-dehydro-3-deoxy-D-gluconate. At this point, a common enzyme, 2-keto-3-deoxygluconokinase, phosphorylates 2-dehydro-3-deoxy-D-gluconate to yield 2-dehydro-3-deoxy-D-gluconate-6-phosphate. This product is then process by KHG/KDPG aldolase which in turn produces D-Glyceraldehyde 3-phosphate and Pyruvic Acid which then go into their respective sub pathways: glycolysis and pyruvate dehydrogenase. The pathway can also start from 3 other points: a hydrogen ion symporter (gluconate/fructuronate transporter GntP) of D-fructuronate, a hydrogen ion symporter (Hexuronate transporter) of aldehydo-D-galacturonate that spontaneously turns into D-tagaturonate. This compound can also be obtained by the reaction of aldehydo-L-galactonate with a NAD dependent l-galactonate oxidoreductase resulting in the release of NADH, hydrogen ion. Tagaturonate then undergoes an NADH-dependent reduction to D-altronate through an altronate oxidoreductase. D-altronate undergoes dehydration to yield 2-dehydro-3-deoxy-D-gluconate, the third and last point where the reaction can start from a hydrogen symporter of a 2-dehydro-3-deoy-D-gluconate.